Model Exported from COBRA Toolbox (davinsaviro/21soilGEMs): Streptomycin biosynthesis
Organism: an organism or community that the file does not name
9 reactions and 14 genes.

reaction | equation | compartment | EC | gene rule | PMID
R00299: ATP:D-glucose 6-phosphotransferase | ATP + D-Glucose ⇌ ADP + D-Glucose 6-phosphate | cytoplasm | - | Cau_ji_chr_0228 or Cau_ji_chr_3073 | -
R08639: alpha-D-glucose 1,6-phosphomutase | D-Glucose 1-phosphate ⇌ D-Glucose 6-phosphate | cytoplasm | - | Cau_ji_pla_0560 or Cau_ji_chr_0009 or Cau_ji_chr_0026 | -
R01187: 1D-myo-inositol 3-phosphate phosphohydrolase | H2O + 1D-myo-Inositol 3-phosphate ⇌ Orthophosphate + myo-Inositol | cytoplasm | - | Cau_ji_chr_3764 or Cau_ji_chr_1626 | -
R01183: myo-Inositol:NAD+ 2-oxidoreductase | NAD+ + myo-Inositol ⇌ NADH + H+ + 2,4,6/3,5-Pentahydroxycyclohexanone | cytoplasm | - | Cau_ji_chr_1922 | -
R02228: Streptomycin-6-phosphate phosphohydrolase | H2O + Streptomycin 6-phosphate ⇌ Orthophosphate + Streptomycin | cytoplasm | - | Cau_ji_chr_1853 | -
R02328: dTTP:alpha-D-glucose-1-phosphate thymidylyltransferase | D-Glucose 1-phosphate + dTTP ⇌ Diphosphate + dTDP-glucose | cytoplasm | - | Cau_ji_chr_4487 or Cau_ji_chr_1315 | -
R06513: dTDPglucose 4,6-hydro-lyase | dTDP-glucose ⇌ H2O + dTDP-4-oxo-6-deoxy-D-glucose | cytoplasm | - | Cau_ji_chr_4486 | -
R06514: dTDP-4-dehydro-6-deoxy-alpha-D-glucose 3,5-epimerase; | dTDP-4-oxo-6-deoxy-D-glucose ⇌ dTDP-4-dehydro-beta-L-rhamnose | cytoplasm | - | Cau_ji_chr_4493 or Cau_ji_chr_4500 | -
R02777: dTDP-beta-L-rhamnose:NADP+ 4-oxidoreductase; | NADP+ + dTDP-L-rhamnose ⇌ NADPH + H+ + dTDP-4-dehydro-beta-L-rhamnose | cytoplasm | - | Cau_ji_chr_4493 | -

Genes: Cau_ji_chr_0228, Cau_ji_chr_3073, Cau_ji_chr_1922, Cau_ji_chr_3764, Cau_ji_chr_1626, Cau_ji_chr_1853, Cau_ji_chr_4487, Cau_ji_chr_1315, Cau_ji_chr_4493, Cau_ji_chr_4486, Cau_ji_chr_4500, Cau_ji_pla_0560, Cau_ji_chr_0009, Cau_ji_chr_0026